211110.3 (emmamglass/PATHGENN): Valine, leucine and isoleucine degradation
Organism: Streptococcus agalactiae NEM316
13 reactions and 5 genes.
The model file names no subsystems; reactions are grouped by the subsystem or pathway that their identifiers have in BiGG, VMH, KEGG or MetaCyc, so a group may be only a fragment of its pathway.
The model names genes by KEGG entries, such as san:gbs1717. These are probably homologs, not this organism's own genes.

reaction | equation | compartment | EC | gene rule | PMID
(2S,3S)-3-hydroxy-2-methylbutanoyl-CoA:NAD+ oxidoreductase | 2-methyl-3-hydroxy-butyryl-CoA + NAD <-> 2-Methylacetoacetyl-CoA + NADH + H+ | cytosol | 1.1.1.178, 1.1.1.35 | san:gbs1717 | -
3-Hydroxy-2-methylpropanoate:NAD+ oxidoreductase | (2R)-3-hydroxy-2-methylpropanoate + NAD <-> (2S)-2-methyl-3-oxopropanoate + NADH + H+ | cytosol | 1.1.1.31, 1.1.1.35 | san:gbs1717 | -
(S)-3-Hydroxyisobutyryl-CoA hydro-lyase | Methacrylyl-CoA + H2O <-> (S)-3-Hydroxyisobutyryl-CoA | cytosol | 4.2.1.17 | dex:HWD60_13890 | -
Enoyl-Coa Hydratase, 3-Hydroxyisovaleryl-Coa Forming | Dimethylacryloyl-CoA + H2O <-> 3-Hydroxyisovaleryl-CoA | cytosol | 4.2.1.17 | dex:HWD60_13890 | -
Unsaturated Acyl-Coa Hydratase | 2-methyl-3-hydroxy-butyryl-CoA <-> Tiglyl-CoA + H2O | cytosol | 4.2.1.17 | dex:HWD60_13890 | -
Valine Transaminase | 2-Oxoglutarate + L-Valine <-> L-Glutamate + 3-Methyl-2-oxobutanoate | cytosol | 2.6.1.42, 2.6.1.6 | sag:SAG1152 | -
Isoleucine Transaminase | L-Isoleucine + 2-Oxoglutarate <-> L-Glutamate + 3MOP | cytosol | 2.6.1.42 | sag:SAG1152 | -
BRANCHED-CHAINAMINOTRANSFERLEU-RXN | L-Leucine + 2-Oxoglutarate <-> L-Glutamate + 4MOP | cytosol | 2.6.1.42, 2.6.1.6, 2.6.1.67 | sag:SAG1152 | -
3-methyl-2-oxobutanoate dehydrogenase, 4-Methyl-2-oxopentanoate transforming | 4MOP + TPP + H+ <-> 3-Methyl-1-hydroxybutyl-TPP + CO2 | cytosol | 1.2.4.4 | vbs:EGM51_15505 | -
3-methyl-2-oxobutanoate dehydrogenase, 3-Methyl-2-oxopentanoate transforming | 3MOP + TPP + H+ <-> 2-Methyl-1-hydroxybutyl-TPP + CO2 | cytosol | 1.2.4.4 | vbs:EGM51_15505 | -
3-methyl-2-oxobutanoate dehydrogenase | TPP + H+ + 3-Methyl-2-oxobutanoate <-> CO2 + 2-Methyl-1-hydroxypropyl-TPP | cytosol | 1.2.4.4 | vbs:EGM51_15505 | -
3-methyl-2-oxobutanoate dehydrogenase, 2-Methyl-1-hydroxypropyl-ThPP transforming | 2-Methyl-1-hydroxypropyl-TPP + Lipoamide <-> TPP + S-(2-Methylpropionyl)-dihydrolipoamide | cytosol | 1.2.4.4 | vbs:EGM51_15505 | -
(R)-Methylmalonyl-Coa Coa-Carbonylmutase | L-methylmalonyl-CoA <-> Succinyl-CoA | cytosol | 5.4.99.2 | lis:LIL_20263 | -